One subsystem of azospira_genomic (mishakula-group/community_sampling), a genome-scale metabolic model of an organism or community that the file does not name: 3 reactions and 3 genes.
The model file names no subsystems; reactions are grouped by the subsystem or pathway that their identifiers have in BiGG, VMH, KEGG or MetaCyc, so a group may be only a fragment of its pathway.

reaction | equation | compartment | EC | gene rule | PMID
succinyl-CoA:3-hydroxy-3-methylglutarate CoA-transferase | Succinyl-CoA0 [oryzae_c] + Meglutol0 [oryzae_c] + 0.01 oryzae_rxn01503_oryzae_c0_oryzae_c upper bound [fraction_reaction] <=> Succinate0 [oryzae_c] + HMG-CoA0 [oryzae_c] + 0.01 oryzae_rxn01503_oryzae_c0_oryzae_c lower bound [fraction_reaction] | several | 2.8.3.13 | - | -
5-Aminopentanoate:2-oxoglutarate aminotransferase | 2-Oxoglutarate0 [oryzae_c] + 5-Aminopentanoate0 [oryzae_c] + 0.01 oryzae_APTNAT_oryzae_c upper bound [fraction_reaction] <=> L-Glutamate0 [oryzae_c] + 5-Oxopentanoate0 [oryzae_c] + 0.01 oryzae_APTNAT_oryzae_c lower bound [fraction_reaction] | several | 2.6.1.48 | - | -
glutarate-semialdehyde:NAD+ oxidoreductase | H2O0 [oryzae_c] + NAD0 [oryzae_c] + 5-Oxopentanoate0 [oryzae_c] + 0.01 oryzae_OXPTNDH_oryzae_c upper bound [fraction_reaction] <=> 2 H+0 [oryzae_c] + NADH0 [oryzae_c] + Glutarate0 [oryzae_c] + 0.01 oryzae_OXPTNDH_oryzae_c lower bound [fraction_reaction] | several | 1.2.1.20 | oryzae_NC_016616_1_104437_103046 or oryzae_NC_016616_1_1524762_1526264 or oryzae_NC_016616_1_445448_444015 | -

Genes: oryzae_NC_016616_1_104437_103046, oryzae_NC_016616_1_1524762_1526264, oryzae_NC_016616_1_445448_444015

Subsystem: L-lysine degradation IV